One subsystem of 1124_or_mb1_mdr_rdr_dp_mb2_lib_bz_fix (JorgeAEP/JorgeEspejel_MasterThesis), a genome-scale metabolic model of an organism or community that the file does not name: 40 reactions and 25 genes.
The model file names no subsystems; reactions are grouped by the subsystem or pathway that their identifiers have in BiGG, VMH, KEGG or MetaCyc, so a group may be only a fragment of its pathway.

1. Arsenate reductase, EC 1.20.4.1
   Arsenate + 2 Reduced glutathione + H+ → Arsenite + Oxidized glutathione + H2O  (cytosol)
   Genes: NDLJNA_03572
   MetaNetX MNXR96113

2. Cadmium (+2) transport in via permease (no H+)
   Cadmium [periplasm] → Cadmium [cytosol]
   Rhea 28707, 28708; MetaNetX MNXR96499

3. Chloride transport out via proton antiport (2:1) (periplasm)
   2 Chloride [cytosol] + H+ [periplasm] → 2 Chloride [periplasm] + H+ [cytosol]
   Genes: NDLJNA_03891
   Rhea 29567, 29568; MetaNetX MNXR96796

4. FMNH2-dependent monooxygenase (methanesulfonate), EC 1.14.14.34, 1.14.14.5
   Reduced FMN + Methanesulfonate + O2 → Formaldehyde + FMN + H+ + H2O + Sulfite  (cytosol)
   Rhea 29307, 29308; KEGG R10206; MetaNetX MNXR99487

5. Iron (II) transport via ABC system (periplasm)
   ATP [cytosol] + Fe2+ [periplasm] + H2O [cytosol] → ADP [cytosol] + Fe2+ [cytosol] + H+ [cytosol] + Phosphate [cytosol]
   Genes: NDLJNA_01347
   MetaNetX MNXR99504

6. Ferroxidase, EC 1.16.3.1
   4 Fe2+ + 4 H+ + O2 → 4 Iron (Fe3+) + 2 H2O  (cytosol)
   Genes: NDLJNA_00890
   Rhea 11148, 11149; KEGG R00078; MetaNetX MNXR99561

7. Iron transport from ferric-dicitrate via ABC system (periplasm)
   ATP [cytosol] + Fe(III)dicitrate [periplasm] + H2O [cytosol] → ADP [cytosol] + 2 Citrate [cytosol] + Iron (Fe3+) [cytosol] + H+ [cytosol] + Phosphate [cytosol]
   Genes: NDLJNA_03194
   MetaNetX MNXR99508

8. Fe(III) hydroxamate Fe-loading reaction (spontaneaous)
   Iron (Fe3+) + Fe(III)hydoxamate, unloaded → Fe(III)hydroxamate  (extracellular space)
   Genes: none (spontaneous)
   MetaNetX MNXR99520

9. Fe-enterobactin transport via ABC system (periplasm), EC 3.6.3.34
   ATP [cytosol] + Fe-enterobactin [periplasm] + H2O [cytosol] → ADP [cytosol] + Fe-enterobactin [cytosol] + H+ [cytosol] + Phosphate [cytosol]
   Genes: NDLJNA_03194
   MetaNetX MNXR99546

10. Fe-enterobactin reduction (Fe(III)-unloading)
   2 Fe-enterobactin + Reduced riboflavin → 2 Enterochelin + 2 Fe2+ + 2 H+ + Riboflavin  (cytosol)
   MetaNetX MNXR99545

11. Enterochelin transport (secretion periplasm)
   Enterochelin [periplasm] + H+ [periplasm] → Enterochelin [extracellular space] + H+ [cytosol]
   Genes: NDLJNA_02040
   MetaNetX MNXR99548

12. Ferroxidase, EC 1.16.3.1
   4 Fe2+ + 4 H+ + O2 → 4 Iron (Fe3+) + 2 H2O  (periplasm)
   Genes: NDLJNA_03115
   Rhea 11148, 11149; KEGG R00078; MetaNetX MNXR99561

13. Iron (III) transport via ABC system (periplasm to cytoplasm), EC 3.6.3.30
   ATP [cytosol] + Iron (Fe3+) [periplasm] + H2O [cytosol] → ADP [cytosol] + Iron (Fe3+) [cytosol] + H+ [cytosol] + Phosphate [cytosol]
   Genes: NDLJNA_03170
   Rhea 12332, 12333; MetaNetX MNXR99525

14. Hydrogen sulfide oxidation
   Hydrogen sulfide + 2 O2 → 2 H+ + Sulfate  (cytosol)
   Genes: none (spontaneous)
   MetaNetX MNXR100493

15. Molybdate transport via ABC system (periplasm), EC 3.6.3.29
   ATP [cytosol] + H2O [cytosol] + Molybdate [periplasm] → ADP [cytosol] + H+ [cytosol] + Molybdate [cytosol] + Phosphate [cytosol]
   Genes: NDLJNA_02844 or NDLJNA_03170
   Rhea 22020, 22021; MetaNetX MNXR101689

16. Sodium proton antiporter (H:NA is 2) (periplasm)
   2 H+ [periplasm] + Sodium [cytosol] → 2 H+ [cytosol] + Sodium [periplasm]
   Genes: NDLJNA_02407
   Rhea 29251, 29252; MetaNetX MNXR101915

17. Sodium transport out via proton antiport (cytoplasm to periplasm)
   H+ [periplasm] + Sodium [cytosol] → H+ [cytosol] + Sodium [periplasm]
   Genes: NDLJNA_02647 or NDLJNA_03642
   Rhea 29419, 29420; MetaNetX MNXR101803

18. Ammonia reversible transport (periplasm)
   Ammonium [periplasm] ⇌ Ammonium [cytosol]
   Genes: NDLJNA_01052 (can also be spontaneous)
   Rhea 28747, 28748; MetaNetX MNXR101950

19. Nickel (+2) transport in via permease (no H+)
   Nickel [periplasm] → Nickel [cytosol]
   Genes: NDLJNA_00513
   Rhea 29831, 29832; MetaNetX MNXR101958

20. Nitrate transport in via nitrite antiport (periplasm)
   Nitrite [cytosol] + Nitrate [periplasm] → Nitrite [periplasm] + Nitrate [cytosol]
   Genes: NDLJNA_03696
   Rhea 28743, 28744; MetaNetX MNXR101995

21. O2 transport via diffusion (periplasm)
   O2 [periplasm] ⇌ O2 [cytosol]
   Genes: none (spontaneous)
   MetaNetX MNXR102090

22. Phosphate reversible transport via symport (periplasm)
   H+ [periplasm] + Phosphate [periplasm] → H+ [cytosol] + Phosphate [cytosol]
   Genes: NDLJNA_00592
   Rhea 29939, 29940; MetaNetX MNXR102872

23. Salmochelin s2 Fe III import
   H+ [periplasm] + Salmochelin-S2-Fe-III [extracellular space] → H+ [cytosol] + Salmochelin-S2-Fe-III [periplasm]
   Genes: NDLJNA_00742 or NDLJNA_04076
   MetaNetX MNXR104249

24. Salmochelin s2 Fe III transport via ABC system periplasm
   ATP [cytosol] + H2O [cytosol] + Salmochelin-S2-Fe-III [periplasm] → ADP [cytosol] + H+ [cytosol] + Phosphate [cytosol] + Salmochelin-S2-Fe-III [cytosol]
   Genes: NDLJNA_03194
   MetaNetX MNXR104247

25. Salmochelin s2 Fe III reduction and offloading
   Reduced FMN + 2 Salmochelin-S2-Fe-III → 2 Fe2+ + FMN + 2 H+ + 2 Salmochelin-S2  (cytosol)
   MetaNetX MNXR104245

26. Salmochelin s2 hydrolase
   H2O + Salmochelin-S2 → Salmochelin-S1 + Salmochelin-SX + H+  (cytosol)
   MetaNetX MNXR104250

27. Salmochelin s1 hydrolase
   H2O + Salmochelin-S1 → 2,3-dihydroxybenzoylserine + Salmochelin-SX + 2 H+  (cytosol)
   MetaNetX MNXR104243

28. Salmochelin S4 Fe III transport via ABC system periplasm
   ATP [cytosol] + H2O [cytosol] + Salmochelin-S4-Fe-III [periplasm] → ADP [cytosol] + H+ [cytosol] + Phosphate [cytosol] + Salmochelin-S4-Fe-III [cytosol]
   Genes: NDLJNA_03194
   MetaNetX MNXR104256

29. Salmochelin S4 Fe III reduction Fe III unloading
   Reduced FMN + 2 Salmochelin-S4-Fe-III → 2 Fe2+ + FMN + 2 H+ + 2 Salmochelin-S4  (cytosol)
   MetaNetX MNXR104254

30. Salmochelin S4 transport secretion periplasm
   H+ [periplasm] + Salmochelin-S4 [periplasm] → H+ [cytosol] + Salmochelin-S4 [extracellular space]
   MetaNetX MNXR104261

31. Selenite transport via diffusion, cytosol
   Selenite [extracellular space] ⇌ Selenite [cytosol]
   Rhea 34891, 34892; MetaNetX MNXR104325

32. SELt
   Selenate [extracellular space] ⇌ Selenate [cytosol]

33. Selenate reductase
   Menaquinol 8 + Selenate → H2O + Menaquinone 8 + Selenite  (cytosol)
   Genes: NDLJNA_03699
   Rhea 34939, 34940; MetaNetX MNXR104323

34. Sulfate transport via ABC system (periplasm), EC 3.6.3.25
   ATP [cytosol] + H2O [cytosol] + Sulfate [periplasm] → ADP [cytosol] + H+ [cytosol] + Phosphate [cytosol] + Sulfate [cytosol]
   Genes: NDLJNA_02844 or NDLJNA_03170
   Rhea 10192, 10193; MetaNetX MNXR104655

35. Thiosulfate transport via ABC system (periplasm), EC 3.6.3.25
   ATP [cytosol] + H2O [cytosol] + Thiosulfate [periplasm] → ADP [cytosol] + H+ [cytosol] + Phosphate [cytosol] + Thiosulfate [cytosol]
   Genes: NDLJNA_02844 or NDLJNA_03170
   Rhea 29871, 29872; MetaNetX MNXR104964

36. Potassium ABC transporter (periplasm), EC 3.6.3.10, 3.6.3.12
   ATP [cytosol] + H2O [cytosol] + Potassium [periplasm] → ADP [cytosol] + H+ [cytosol] + Potassium [cytosol] + Phosphate [cytosol]
   Genes: NDLJNA_01246 or (NDLJNA_01246 and NDLJNA_01250)
   Rhea 16777, 16778; MetaNetX MNXR100657

37. Potassium transport out via proton antiport (periplasm)
   H+ [periplasm] + Potassium [cytosol] → H+ [cytosol] + Potassium [periplasm]
   Genes: NDLJNA_03324
   Rhea 29467, 29468; MetaNetX MNXR100939

38. Potassium transport in via proton symport (periplasm)
   H+ [periplasm] + Potassium [periplasm] → H+ [cytosol] + Potassium [cytosol]
   Genes: NDLJNA_03576
   Rhea 28490, 28491; MetaNetX MNXR100951

39. Zinc (Zn+2) ABC transporter, efflux (periplasm), EC 3.6.3.5
   ATP [cytosol] + H2O [cytosol] + Zinc [cytosol] → ADP [cytosol] + H+ [cytosol] + Phosphate [cytosol] + Zinc [periplasm]
   Genes: NDLJNA_01104
   Rhea 20621, 20622; MetaNetX MNXR105277

40. Zinc (Zn+2) transport via ABC system (periplasm), EC 3.6.3.5
   ATP [cytosol] + H2O [cytosol] + Zinc [periplasm] → ADP [cytosol] + H+ [cytosol] + Phosphate [cytosol] + Zinc [cytosol]
   Genes: NDLJNA_03838
   Rhea 29795, 29796; MetaNetX MNXR105281

Subsystem: Inorganic Ion Transport and Metabolism